De Novo Triacylglycerol Biosynthesis TG(20:2(11Z,14Z)/16:0/22:2(13Z,16Z)) (SMP0160201)

Organism: Bos taurus
Category: Metabolite Pathway / Metabolic
Propagated by homology from SMP0034551

Summary:
A triglyceride (TG, triacylglycerol, TAG, or triacylglyceride) is an ester derived from glycerol and three fatty acids. Triglycerides are the main constituents of body fat in humans and other animals, as well as vegetable fat. They are also present in the blood to enable the bidirectional transference of adipose fat and blood glucose from the liver, and are a major component of human skin oils. (Wikipedia) De novo biosynthesis of triglycerides is also known as the phosphatidic acid pathway, and it is mainly associated with the liver and adipose tissue. All membrane-localized enzymes are coloured dark green in the image. First, dihydroxyacetone phosphate (or glycerone phosphate) from glycolysis is used by the cytosolic enzyme glycerol-3-phosphate dehydrogenase [NAD(+)] to synthesize sn-glycerol 3-phosphate. Second, the mitochondrial outer membrane enzyme glycerol-3-phosphate acyltransferase esterifies an acyl-group to the sn-1 position of sn-glycerol 3-phosphate to form 1-acyl-sn-glycerol 3-phosphate (lysophosphatidic acid or LPA). The next three steps are localized to the endoplasmic reticulum membrane. The enzyme 1-acyl-sn-glycerol-3-phosphate acyltransferase converts LPA into phosphatidic acid (1,2-diacyl-sn-glycerol 3-phosphate) by esterifying an acyl-group to the sn-2 position of the glycerol backbone. Next, magnesium-dependent phosphatidate phosphatase catalyzes the conversion of phosphatidic acid into diacylglycerol. Last, the enzyme diacylglycerol O-acyltransferase synthesizes triacylglycerol from diacylglycerol and a fatty acyl-CoA.

Reactions among these elements:
1. PA(20:2(11Z,14Z)/16:0) + Water => DG(20:2(11Z,14Z)/16:0/0:0) + Phosphate; catalysed by Phosphatidate phosphatase
2. DG(20:2(11Z,14Z)/16:0/0:0) + Docosadienoyl-CoA => TG(20:2(11Z,14Z)/16:0/22:2(13Z,16Z)) + Coenzyme A; catalysed by Diacylglycerol O-acyltransferase
3. Dihydroxyacetone phosphate + NADH => Glycerol 3-phosphate + NAD; catalysed by Glycerol-3-phosphate dehydrogenase [NAD(+)], cytoplasmic (GPD1)
4. Eicosadienoyl-CoA + Glycerol 3-phosphate => Coenzyme A + LysoPA(20:2(11Z,14Z)/0:0); catalysed by Glycerol-3-phosphate acyltransferase (GNPAT)

Proteins:
Glycerol-3-phosphate dehydrogenase [NAD(+)], cytoplasmic (GPD1, Q5EA88)

Metabolites:
Coenzyme A; DG(20:2(11Z,14Z)/16:0/0:0); Dihydroxyacetone phosphate; Docosadienoyl-CoA; Eicosadienoyl-CoA; Glycerol 3-phosphate; Hydrogen Ion; LysoPA(20:2(11Z,14Z)/0:0); NAD; NADH; PA(20:2(11Z,14Z)/16:0); Phosphate; TG(20:2(11Z,14Z)/16:0/22:2(13Z,16Z)); Water

References:
PMID 16305752, PMID 16276094, PMID 11860120, PMID 19393038, PMID 11827942, PMID 12077321